Inositol phosphate metabolism in Ochrobactrum anthropi (strain ATCC 49188 / DSM 6882 / NCTC 12168)
Subsystem of Path2Models BMID000000140709, a genome-scale metabolic model of Ochrobactrum anthropi (strain ATCC 49188 / DSM 6882 / NCTC 12168). It holds 15 reactions and 22 genes.
The model assigns no subsystems; reactions are grouped by the KEGG pathway of their KEGG reaction, so a group may be only a fragment of its pathway. Arrows are two-way because the pipeline did not curate directions.

reaction | equation | compartment | EC | gene rule | PMID
MNXR5115_i: D-glyceraldehyde-3-phosphate aldose-ketose-isomerase | glycerone phosphate <=> D-glyceraldehyde 3-phosphate | intracellular | 5.3.1.1 | Oant_2051 or Oant_2906 or MetaCyc_GJIT_2958_MONOMER or MetaCyc_GJIT_2087_MONOMER | -
MNXR3547_i: 1D-myo-Inositol 4-phosphate phosphohydrolase | H2O + 1D-myo-inositol 4-phosphate(2-) <=> myo-inositol + phosphate | intracellular | 3.1.3.25 | Oant_1205 or Oant_3043 or Oant_3842 or MetaCyc_GJIT_3906_MONOMER or MetaCyc_GJIT_1221_MONOMER | -
MNXR3546_i: 1D-myo-Inositol 3-phosphate phosphohydrolase | H2O + 1D-myo-inositol 3-phosphate(2-) <=> myo-inositol + phosphate | intracellular | 3.1.3.25 | Oant_1205 or Oant_3043 or Oant_3842 or MetaCyc_GJIT_3096_MONOMER or MetaCyc_GJIT_2436_MONOMER or MetaCyc_GJIT_3906_MONOMER or MetaCyc_GJIT_1221_MONOMER | -
MNXR3109_i: myo-Inositol:NAD+ 2-oxidoreductase | H(+) + NADH(2-) + 2,4,6/3,5-pentahydroxycyclohexanone <=> myo-inositol + NAD(+) | intracellular | 1.1.1.18 | Oant_3835 | -
MNXR3542_i: 1D-myo-Inositol 1-phosphate phosphohydrolase | H2O + 1D-myo-inositol 1-phosphate(2-) <=> myo-inositol + phosphate | intracellular | 3.1.3.25 | Oant_1205 or Oant_3043 or Oant_3842 or MetaCyc_GJIT_3096_MONOMER or MetaCyc_GJIT_2436_MONOMER | -
MNXR3607_i: 3-Oxopropanoate:NAD+ oxidoreductase (decarboxylating, CoA-acetylating) | CoA + 3-oxopropanoate + NAD(+) <=> NADH(2-) + CO(2) + acetyl-CoA(4-) | intracellular | 1.2.1.-, 1.2.1.18, 1.2.1.27 | Oant_1068 or MetaCyc_GJIT_1084_MONOMER | -
MNXR5704_i: 3-Oxopropanoate:NADP+ oxidoreductase (decarboxylating, CoA-acetylating) | CO(2) + acetyl-CoA(4-) + NADPH <=> CoA + 3-oxopropanoate + NADP(+) | intracellular | 1.2.1.-, 1.2.1.18 | Oant_1068 | -
MNXR7164_i: 2-Deoxy-5-keto-D-gluconic acid 6-phosphate Dihydroxyacetone phosphate-lyase | 3-oxopropanoate + glycerone phosphate <=> 6-phosphonato-5-dehydro-2-deoxy-D-gluconate(3-) | intracellular | 4.1.2.13, 4.1.2.29 | MetaCyc_GJIT_2956_MONOMER | -
MNXR8291_i: ATP:5-dehydro-2-deoxy-D-gluconate 6-phosphotransferase | H(+) + 6-phosphonato-5-dehydro-2-deoxy-D-gluconate(3-) + ADP <=> 5-dehydro-2-deoxy-D-gluconate + ATP | intracellular | 2.7.1.92 | Oant_3837 or MetaCyc_GJIT_3901_MONOMER | -
MNXR18179_i: 5-Deoxy-glucuranate isomerase | 5-dehydro-2-deoxy-D-gluconate <=> 5-deoxy-D-glucuronate | intracellular | 5.3.1.-, 5.3.1.n1 | Oant_3840 | -
MNXR60863_i: 3D-(3,5/4)-Trihydroxycyclohexane-1,2-dione acylhydrolase (decyclizing) | H(+) + 3D-3,5/4-trihydroxycyclohexane-1,2-dione + H2O <=> H(+) + 5-deoxy-D-glucuronate | intracellular | 3.7.1.-, 3.7.1.n2 | Oant_3838 | -
MNXR36685_i: D-chiro-inositol:NAD+ oxidoreductase | H(+) + NADH(2-) + 2D-2,3,5/4,6-pentahydroxycyclohexanone <=> 1D-chiro-inositol + NAD(+) | intracellular | 1.1.1.18, 1.1.1.n6 | Oant_3835 | -
MNXR57735_i: 2,4,6/3,5-Pentahydroxycyclohexanone hydro-lyase | H(+) + 3D-3,5/4-trihydroxycyclohexane-1,2-dione + H2O <=> 2,4,6/3,5-pentahydroxycyclohexanone | intracellular | 4.2.1.44 | Oant_3839 | -
MNXR6331_i: myo-inositol-hexakisphosphate 4-phosphohydrolase | H2O + 1D-myo-inositol hexakisphosphate <=> 1D-myo-inositol 1,2,3,5,6-pentakisphosphate(10-) + phosphate | intracellular | 3.1.3.26, 3.1.3.62 | MetaCyc_GJIT_4690_MONOMER or MetaCyc_GJIT_3009_MONOMER | -
MNXR60386_i: 1D-myo-inositol-3-phosphate lyase (isomerizing) | beta-D-glucose 6-phosphate(2-) <=> 1D-myo-inositol 3-phosphate(2-) | intracellular | 5.5.1.4 | - | -

Genes: Oant_2051, Oant_2906, MetaCyc_GJIT_2958_MONOMER, MetaCyc_GJIT_2087_MONOMER, Oant_1068, MetaCyc_GJIT_1084_MONOMER, Oant_1205, Oant_3043, Oant_3842, MetaCyc_GJIT_3096_MONOMER, MetaCyc_GJIT_2436_MONOMER, MetaCyc_GJIT_3906_MONOMER, MetaCyc_GJIT_1221_MONOMER, Oant_3835, Oant_3839, Oant_3838, Oant_3840, Oant_3837, MetaCyc_GJIT_3901_MONOMER, MetaCyc_GJIT_4690_MONOMER, MetaCyc_GJIT_3009_MONOMER, MetaCyc_GJIT_2956_MONOMER